# Biosynthesis of siderophore group nonribosomal peptides - Yersinia pseudotuberculosis ATCC 6904
KEGG pathway ypq01053
Organism: Yersinia pseudotuberculosis ATCC 6904 (Prokaryotes > Bacteria > Enterobacteria > Yersinia)
Projected from a reference pathway through KEGG orthologs, so not all of it need apply to this organism.
Class: Metabolism > Metabolism of terpenoids and polyketides

## Reactions
* Chorismate <=> Isochorismate (R01717, EC 5.4.4.2). Catalysed by menaquinone-specific isochorismate synthase: menF (DJ40_3982).
* 2,3-Dihydroxybenzoate => Enterochelin. 6 ATP + 3 2,3-Dihydroxybenzoate + 3 L-Serine <=> Enterochelin + 6 AMP + 6 Diphosphate (R07644, EC 6.3.2.14). Catalysed by enterobactin synthetase component D / holo-[acyl-carrier protein] synthase: DJ40_621.

## Other genes on the map
* DJ40_3145: amino acid adenylation domain protein [K12240; EC 6.2.1.69]
* DJ40_3147: thiazolinyl imide reductase family protein [K12241]
